tRNA in an organism or community that the file does not name
Subsystem of iFap484 (opencobra/cobratoolbox), a genome-scale metabolic model of an organism or community that the file does not name. It holds 19 reactions and 19 genes.

1. Alanyl-tRNA synthetase (ALATRS), EC 6.1.1.7
   ATP_C10H16N5O13P3 + L-Alanine_C3H7NO2 + tRNA(Ala)_R → Diphosphate_H4O7P2 + AMP_C10H14N5O7P + L-Alanyl-tRNA(Ala)_C3H6NOR  (cytosol)
   Genes: FAEPRAA2165_01940

2. Arginyl-tRNA synthetase (ARGTRS), EC 6.1.1.19
   ATP_C10H16N5O13P3 + L-Arginine_C6H14N4O2 + tRNA(Arg)_R → Diphosphate_H4O7P2 + AMP_C10H14N5O7P + L-Arginyl-tRNA(Arg)_C6H14N4OR  (cytosol)
   Genes: FAEPRAA2165_01019

3. Asparaginyl-tRNA synthetase (ASNTRS), EC 6.1.1.22
   ATP_C10H16N5O13P3 + L-Asparagine_C4H8N2O3 + tRNA(Asn)_C10H17O10PR2 → Diphosphate_H4O7P2 + AMP_C10H14N5O7P + L-Asparaginyl-tRNA(Asn)_C14H23N2O12PR2  (cytosol)
   Genes: FAEPRAA2165_00512

4. Cysteinyl-tRNA synthetase (CYSTRS), EC 6.1.1.16
   ATP_C10H16N5O13P3 + L-Cysteine_C3H7NO2S + tRNA(Cys)_R → Diphosphate_H4O7P2 + AMP_C10H14N5O7P + L-Cysteinyl-tRNA(Cys)_C3H6NOSR  (cytosol)
   Genes: FAEPRAA2165_00641

5. Glutaminyl-tRNA synthetase (GLNTRS), EC 6.1.1.18
   ATP_C10H16N5O13P3 + L-Glutamine_C5H10N2O3 + tRNA(Gln)_R → Diphosphate_H4O7P2 + AMP_C10H14N5O7P + L-Glutaminyl-tRNA(Gln)_C5H9N2O2R  (cytosol)
   Genes: FAEPRAA2165_03459

6. Histidyl-tRNA synthetase (HISTRS), EC 6.1.1.21
   ATP_C10H16N5O13P3 + L-Histidine_C6H9N3O2 + tRNA(His)_R → Diphosphate_H4O7P2 + AMP_C10H14N5O7P + L-Histidyl-tRNA(His)_C6H8N3OR  (cytosol)
   Genes: FAEPRAA2165_02930

7. Isoleucyl-tRNA synthetase (ILETRS), EC 6.1.1.5
   ATP_C10H16N5O13P3 + L-Isoleucine_C6H13NO2 + tRNA(Ile)_R → Diphosphate_H4O7P2 + AMP_C10H14N5O7P + L-Isoleucyl-tRNA(Ile)_C6H12NOR  (cytosol)
   Genes: FAEPRAA2165_02401

8. Leucyl-tRNA synthetase (LEUTRS), EC 6.1.1.4
   ATP_C10H16N5O13P3 + L-Leucine_C6H13NO2 + tRNA(Leu)_R → Diphosphate_H4O7P2 + AMP_C10H14N5O7P + L-Leucyl-tRNA(Leu)_C6H12NOR  (cytosol)
   Genes: FAEPRAA2165_01679

9. Lysyl-tRNA synthetase (LYSTRS), EC 6.1.1.6
   ATP_C10H16N5O13P3 + L-Lysine_C6H14N2O2 + tRNA(Lys)_R → Diphosphate_H4O7P2 + AMP_C10H14N5O7P + L-Lysine-tRNA (Lys)_C6H14N2OR  (cytosol)
   Genes: FAEPRAA2165_03103

10. Methionyl-tRNA synthetase (METTRS), EC 6.1.1.10
   ATP_C10H16N5O13P3 + L-Methionine_C5H11NO2S + tRNA(Met)_R → Diphosphate_H4O7P2 + AMP_C10H14N5O7P + L-Methionyl-tRNA (Met)_C5H10NOSR  (cytosol)
   Genes: FAEPRAA2165_01753

11. Methionyl-tRNA formyltransferase (FMETTRS), EC 2.1.2.9
   10-Formyltetrahydrofolate_C20H23N7O7 + L-Methionyl-tRNA (Met)_C5H10NOSR → H+ + 5,6,7,8-Tetrahydrofolate_C19H23N7O6 + N-Formylmethionyl-tRNA_C6H9NO2SR  (cytosol)
   Genes: FAEPRAA2165_01548

12. Phenylalanyl-tRNA synthetase (PHETRS), EC 6.1.1.20
   ATP_C10H16N5O13P3 + L-Phenylalanine_C9H11NO2 + tRNA(Phe)_R → Diphosphate_H4O7P2 + AMP_C10H14N5O7P + L-Phenylalanyl-tRNA(Phe)_C9H10NOR  (cytosol)
   Genes: FAEPRAA2165_00939 and FAEPRAA2165_00940

13. Prolyl-tRNA synthetase (PROTRS), EC 6.1.1.15
   ATP_C10H16N5O13P3 + L-Proline_C5H9NO2 + tRNA(Pro)_R → Diphosphate_H4O7P2 + AMP_C10H14N5O7P + L-Prolyl-tRNA(Pro)_C5H8NOR  (cytosol)
   Genes: FAEPRAA2165_01396

14. Seryl-tRNA synthetase (SERTRS), EC 6.1.1.11
   ATP_C10H16N5O13P3 + L-Serine_C3H7NO3 + tRNA(Ser)_R → Diphosphate_H4O7P2 + AMP_C10H14N5O7P + L-Seryl-tRNA(Ser)_C3H6NO2R  (cytosol)
   Genes: FAEPRAA2165_00274

15. Seryl-tRNA synthetase (selenocystein) (SERTRS2), EC 6.1.1.11
   ATP_C10H16N5O13P3 + L-Serine_C3H7NO3 + tRNA(SeCys)_R → Diphosphate_H4O7P2 + AMP_C10H14N5O7P + L-Seryl-tRNA(Sec)_C3H6NO2R  (cytosol)
   Genes: FAEPRAA2165_00274

16. Threonyl-tRNA synthetase (THRTRS), EC 6.1.1.3
   ATP_C10H16N5O13P3 + L-Threonine_C4H9NO3 + tRNA(Thr)_R → Diphosphate_H4O7P2 + AMP_C10H14N5O7P + L-Threonyl-tRNA(Thr)_C4H8NO2R  (cytosol)
   Genes: FAEPRAA2165_02663

17. Tryptophanyl-tRNA synthetase (TRPTRS), EC 6.1.1.2
   ATP_C10H16N5O13P3 + L-Tryptophan_C11H12N2O2 + tRNA(Trp)_R → Diphosphate_H4O7P2 + AMP_C10H14N5O7P + L-Tryptophanyl-tRNA(Trp)_C11H11N2OR  (cytosol)
   Genes: FAEPRAA2165_02744

18. tyrosyl-tRNA synthetase (TYRTRS), EC 6.1.1.1
   ATP_C10H16N5O13P3 + L-Tyrosine_C9H11NO3 + tRNA(Tyr)_R → Diphosphate_H4O7P2 + AMP_C10H14N5O7P + L-Tyrosyl-tRNA(Tyr)_C9H10NO2R  (cytosol)
   Genes: FAEPRAA2165_02309

19. Valyl-tRNA synthetase (VALTRS), EC 6.1.1.9
   ATP_C10H16N5O13P3 + L-Valine_C5H11NO2 + tRNA(Val)_R → Diphosphate_H4O7P2 + AMP_C10H14N5O7P + L-Valyl-tRNA(Val)_C5H10NOR  (cytosol)
   Genes: FAEPRAA2165_03499